Path2Models BMID000000141661: Glycosphingolipid biosynthesis - ganglio series
Organism: Yersinia pseudotuberculosis serotype I (strain IP32953)
2 reactions and 1 gene.
The model assigns no subsystems; reactions are grouped by the KEGG pathway of their KEGG reaction, so a group may be only a fragment of its pathway. Arrows are two-way because the pipeline did not curate directions.

- H(+) + UDP + beta-D-GalNAc-(1->4)-[alpha-Neu5Ac-(2->3)]-beta-D-Gal-(1->4)-beta-D-Glc-(1<->1')-Cer <=> UDP-N-acetyl-alpha-D-galactosamine + alpha-N-acetylneuraminyl-(2->3)-alpha-D-galactosyl-(1->4)-beta-D-glucosyl-(1<->1)-ceramide in the intracellular. (N-Acetylneuraminyl)-galactosylglucosylceramide N-acetylgalactosaminyltransferase (EC 2.4.1.165, 2.4.1.92), encoded by YPTB1123. KEGG R04584, R04615.
- H2O + beta-D-GalNAc-(1->4)-[alpha-Neu5Ac-(2->3)]-beta-D-Gal-(1->4)-beta-D-Glc-(1<->1')-Cer <=> N-acetyl-D-galactosamine + alpha-N-acetylneuraminyl-(2->3)-alpha-D-galactosyl-(1->4)-beta-D-glucosyl-(1<->1)-ceramide in the intracellular. N-Acetyl-D-galactosaminyl-(N-acetylneuraminyl)-D-galactosyl-D- glucosylceramide N-acetylhexosaminohydrolase (EC 3.2.1.52), encoded by YPTB1123. KEGG R04586, R06004.